One subsystem of Pseudomonas_fluorescens_SBW25_SEED_model (auz107/DS_Lab), a genome-scale metabolic model of Pseudomonas fluorescens: 6 reactions and 6 genes.
The model file names no subsystems; reactions are grouped by the subsystem or pathway that their identifiers have in BiGG, VMH, KEGG or MetaCyc, so a group may be only a fragment of its pathway.

1. Undecaprenyl-diphosphate phosphohydrolase, EC 3.6.1.27
   Bactoprenyl diphosphate + H2O → H+ + Phosphate + Undecaprenylphosphate  (cytosol_0)
   Genes: kb|g.392.peg.1678 or kb|g.392.peg.2067

2. UDPMurAc(oyl-L-Ala-D-gamma-Glu-L-Lys-D-Ala-D-Ala):undecaprenyl-, EC 2.7.8.13
   UDP-N-acetylmuramoyl-L-alanyl-D-glutamyl-6-carboxy-L-lysyl-D-alanyl- D-alanine + Undecaprenylphosphate ⇌ Undecaprenyl-diphospho-N-acetylmuramoyl-L-alanyl-D-glutamyl-meso-2-6-diaminopimeloyl-D-alanyl-D-alanine + UMP  (cytosol_0)
   Genes: kb|g.392.peg.201

3. UDPMurAc(oyl-L-Ala-D-gamma-Glu-L-Lys-D-Ala-D-Ala):undecaprenyl-, EC 2.7.8.13
   UDPMurAc(oyl-L-Ala-D-gamma-Glu-L-Lys-D-Ala-D-Ala) + Undecaprenylphosphate ⇌ UMP + MurAc(oyl-L-Ala-D-gamma-Glu-L-Lys-D-Ala-D-Ala)-diphospho- undecaprenol  (cytosol_0)
   Genes: kb|g.392.peg.201

4. UDP-N-acetylglucosamine-N-acetylmuramyl-(pentapeptide)pyrophosphoryl-undecaprenol N-acetylglucosamine transferase, EC 2.4.1.227
   MurAc(oyl-L-Ala-D-gamma-Glu-L-Lys-D-Ala-D-Ala)-diphospho- undecaprenol + UDP-N-acetylglucosamine ⇌ UDP + Undecaprenyl-diphospho-N-acetylmuramoyl-(N-acetylglucosamine)-L-alanyl-gamma-D-glutamyl-L-lysyl-D-alanyl-D-alanine  (cytosol_0)
   Genes: kb|g.392.peg.437

5. Undecaprenyl-diphospho-N-acetylmuramoyl-(N-acetylglucosamine)-, EC 6.3.1.2
   ATP + NH3 + Undecaprenyl-diphospho-N-acetylmuramoyl-(N-acetylglucosamine)-L-alanyl-gamma-D-glutamyl-L-lysyl-D-alanyl-D-alanine → H+ + Phosphate + Undecaprenyl-diphospho-N-acetylmuramoyl-(N-acetylglucosamine)-L-alanyl-D-isoglutaminyl-L-lysyl-D-alanyl-D-alanine + ADP  (cytosol_0)
   Genes: kb|g.392.peg.1441 or kb|g.392.peg.5352

6. UDP-N-acetylglucosamine-N-acetylmuramyl-(pentapeptide)pyrophosphoryl-undecaprenol N-acetylglucosamine transferase, EC 2.4.1.227
   Undecaprenyl-diphospho-N-acetylmuramoyl-L-alanyl-D-glutamyl-meso-2-6-diaminopimeloyl-D-alanyl-D-alanine + UDP-N-acetylglucosamine ⇌ UDP + Undecaprenyl-diphospho-N-acetylmuramoyl--N-acetylglucosamine-L-ala-D-glu-meso-2-6-diaminopimeloyl-D-ala-D-ala  (cytosol_0)
   Genes: kb|g.392.peg.437

Subsystem: Peptidoglycan biosynthesis